1170318.3 (emmamglass/PATHGENN): Glycine, serine and threonine metabolism
Organism: Cutibacterium avidum 44067
22 reactions and 26 genes.
The model file names no subsystems; reactions are grouped by the subsystem or pathway that their identifiers have in BiGG, VMH, KEGG or MetaCyc, so a group may be only a fragment of its pathway.
The model names genes by KEGG entries, such as pra:PALO_04665. These are probably homologs, not this organism's own genes.

reaction | equation | compartment | EC | gene rule | PMID
rxn27933_c: Homoserine Dehydrogenase | L-Homoserine + NAD ⇌ L-Aspartate4-semialdehyde + NADH + H+ | cytosol | 1.1.1.3 | pra:PALO_04665 | -
rxn27932_c: Homoserine Dehydrogenase | NADP + L-Homoserine ⇌ NADPH + H+ + L-Aspartate4-semialdehyde | cytosol | 1.1.1.3 | pra:PALO_04665 | -
rxn33374_c: Aspartate-Semialdehyde Dehydrogenase | NADPH + H+ + 4-Phospho-L-aspartate ⇌ NADP + Phosphate + L-Aspartate4-semialdehyde | cytosol | 1.2.1.11 | pra:PALO_08975 | -
rxn16641_c: R09800 | Ectoine + H2O ⇌ (2S)-2-acetamido-4-aminobutanoate | cytosol | 3.5.4.44 | htq:FRZ44_35360 | -
rxn20630_c: 3Php Transaminase | phosphoserine + 2-Oxoglutarate ⇌ 3-Phosphonooxypyruvate + L-Glutamate | cytosol | 2.6.1.52 | pra:PALO_08340 | -
rxn31801_c: Phosphoglycerate Dehydrogenase | NAD + 3-Phosphoglycerate ⇌ NADH + H+ + 3-Phosphonooxypyruvate | cytosol | 1.1.1.95 | pra:PALO_04585 | -
rxn27943_c: D-Glycerate Dehydrogenase | Glycerate + NAD ⇌ Hydroxypyruvate + NADH + H+ | cytosol | 1.1.1.26, 1.1.1.29, 1.1.1.81 | pra:PALO_11045 | -
rxn27724_c: Aspartate Kinase | ATP + L-Aspartate ⇌ 4-Phospho-L-aspartate + ADP | cytosol | 2.7.2.4 | pra:PALO_00150 | -
rxn01142_c: Creatine amidinohydrolase | Creatine + H2O → Urea + Sarcosine | cytosol | 3.5.3.3 | rsp:RSP_1752 | -
rxn33386_c: Aminoacetone:Oxygen Oxidoreductase(Deaminating) | Aminoacetone + H2O + O2 → 2-Oxopropanal + NH3 + H2O2 | cytosol | 1.4.3.21, 1.4.3.4 | pra:PALO_09275 | -
rxn38153_c: ATP:L-homoserine O-phosphotransferase | ATP + L-Homoserine → ADP + H+ + O-Phospho-L-homoserine | cytosol | 2.7.1.39 | pra:PALO_04675 | -
rxn31088_c: O-Phospho-L-homoserine phospho-lyase (adding water) | O-Phospho-L-homoserine + H2O → L-Threonine + Phosphate | cytosol | 4.2.3.1, 4.2.99.2 | pra:PALO_04670 or mchi:AN480_09460 | -
rxn33043_c: L-Threonine:NAD+ oxidoreductase | NAD + L-Threonine ⇌ L-2-Amino-acetoacetate + NADH + H+ | cytosol | 1.1.1.103 | pra:PALO_08610 | -
rxn35211_c: Acetyl-Coa:Glycine C-Acetyltransferase | Acetyl-CoA + Glycine ⇌ CoA + L-2-Amino-acetoacetate | cytosol | 2.3.1.29 | pra:PALO_08605 | -
rxn30143_c: L-serine dehydratase | L-Threonine → NH3 + 2-Oxobutyrate | cytosol | 4.3.1.19 | pra:PALO_08915 | -
rxn30983_c: L-O-Phosphoserine phosphohydrolase | H2O + phosphoserine → Phosphate + L-Serine | cytosol | 3.1.3.3 | pra:PALO_00730 | -
rxn33994_c: Tryptophan Synthase | L-Serine + Indoleglycerol phosphate ⇌ H2O + L-Tryptophan + Glyceraldehyde3-phosphate | cytosol | 4.2.1.20 | pra:PALO_05280 or pra:PALO_05275 | -
rxn38130_c: 5,10-Methylenetetrahydrofolate:glycine hydroxymethyltransferase | L-Serine + Tetrahydrofolate ⇌ H2O + Glycine + 5-10-Methylenetetrahydrofolate | cytosol | 2.1.2.1 | pra:PALO_08720 | -
rxn30384_c: Glycine-Cleavage Complex (Lipoylprotein), Mitochondrial | Glycine + H+ + Lipoylprotein ⇌ S-Aminomethyldihydrolipoylprotein + CO2 | cytosol | 1.4.4.2 | pra:PALO_07110 | -
rxn06600_c: S-Aminomethyldihydrolipoylprotein:(6S)-Tetrahydrofolate Aminomethyltransferase (Ammonia-Forming) | Tetrahydrofolate + S-Aminomethyldihydrolipoylprotein ⇌ NH3 + 5-10-Methylenetetrahydrofolate + Dihydrolipolprotein | cytosol | 2.1.2.10 | pra:PALO_07100 or naj:B1756_10535 | -
rxn30386_c: dihydrolipoylprotein:NAD+ oxidoreductase | Dihydrolipolprotein + NAD ⇌ Lipoylprotein + NADH + H+ | cytosol | 1.8.1.4 | dru:Desru_3401 or mac:MA_1652 or pra:PALO_04850 | -
rxn32961_c: L-Serine Ammonia-Lyase | L-Serine → NH3 + Pyruvate | cytosol | 4.2.1.13, 4.3.1.17, 4.3.1.19 | pra:PALO_08635 or pra:PALO_08915 | -